Beta-alanine degradation in Homo sapiens
Subsystem of S1SBMLmodel (MolecularBioinformatics/NAD-GSMM), a genome-scale metabolic model of Homo sapiens. It holds 3 reactions and 2 genes.

- 2-Oxoglutarate + beta-Alanine <=> L-Glutamate + 3-Oxopropanoate in the unknownCompartment2. APAT2rm beta-Alanine + 2-Oxoglutarate --> 3-Oxopropanoate + L-Glutamate (EC 2.6.1.19), encoded by ABAT.
- CoA + 3-Oxopropanoate + NAD => Acetyl-CoA + CO2 + NADH in the unknownCompartment2. MMSAD3m 3-Oxopropanoate + CoA + NAD+ --> Acetyl-CoA + CO2 + NADH + H+ (EC 1.2.1.18), encoded by ALDH6A1.
- CoA + 3-Oxopropanoate + NADP => Acetyl-CoA + CO2 + NADPH in the unknownCompartment2. MMSAD3m2 MitoCore 3-Oxopropanoate + CoA + NADP+ --> Acetyl-CoA + CO2 + NADPH + H+ (EC 1.2.1.18), encoded by ALDH6A1.

Genes: ABAT, ALDH6A1